pyrimidine deoxyribonucleotides de novo biosynthesis III in an organism or community that the file does not name
Subsystem of HS (PaulineGHG/aucomana), a genome-scale metabolic model of an organism or community that the file does not name. It holds 8 reactions and 12 genes.

1. appr-1-p processing enzyme domain protein (DTMPKI-RXN)
   ATP + dTMP => ADP + dTDP  (cytosol)
   Genes: (EcHS_A1220) or (EcHS_A1219) or (EcHS_A1202) or (EcHS_A1166)

2. nucleoside diphosphate kinase (DTDPKIN-RXN)
   dTDP + ATP => dTTP + ADP  (cytosol)
   Genes: EcHS_A2669

3. CTP diphosphohydrolase (RXN-12195)
   H2O + CTP => H+ + phosphate + CDP  (cytosol)
   Genes: EcHS_A3114

4. ribonucleoside-diphosphate reductase (CDPREDUCT-RXN)
   a reduced thioredoxin + CDP => dCDP + an oxidized thioredoxin + H2O  (cytosol)
   Genes: (EcHS_A2811) or (EcHS_A2812) or (EcHS_A2374) or (EcHS_A2375) or (EcHS_A2929)

5. nucleoside diphosphate kinase (DCDPKIN-RXN)
   dCDP + ATP => dCTP + ADP  (cytosol)
   Genes: EcHS_A2669

6. ribonucleoside-diphosphate reductase (UDPREDUCT-RXN)
   UDP + a reduced thioredoxin => dUDP + an oxidized thioredoxin + H2O  (cytosol)
   Genes: (EcHS_A2812) or (EcHS_A2375) or (EcHS_A2811) or (EcHS_A2374) or (EcHS_A2929)

7. nucleoside diphosphate kinase (DUDPKIN-RXN)
   dUDP + ATP => dUTP + ADP  (cytosol)
   Genes: EcHS_A2669

8. dUTP diphosphatase (DUTP-PYROP-RXN)
   dUTP + H2O => H+ + dUMP + diphosphate  (cytosol)
   Genes: EcHS_A3849